One subsystem of AGORA2 Streptococcus agalactiae GB00264, a genome-scale metabolic model of Streptococcus agalactiae GB00264, version 2.01: 3 reactions and 5 genes.

- Glycodeoxycholic Acid + H2O -> deoxycholic acid + Glycine + H+ in the extracellular space. Glycodeoxycholate hydrolysis by bile salt hydrolase (EC 3.5.1.24), encoded by QOR44_RS00735 or SAG0322_RS117085 or WP_000842266.1 or WP_001254339.1.
- 3alpha,7alpha,12alpha,24-Tetrahydroxy-5beta-cholestanoyl-CoA + NAD+ <-> 3alpha,7alpha,12alpha-trihydroxy-24-oxo-5beta-cholestan-26-oyl-CoA(4-) + H+ + NADH in the cytosol. rxn03289, encoded by SAG0322_RS114050.
- H2O + Taurodeoxycholic acid -> deoxycholic acid + Taurine in the extracellular space. Taurodeoxycholate hydrolysis by bile salt hydrolase (EC 3.5.1.24), encoded by SAG0322_RS117085 or QOR44_RS00735 or WP_001254339.1 or WP_000842266.1.

Subsystem: Bile acid metabolism